# Cardiolipin Biosynthesis CL(a-13:0/i-15:0/i-13:0/a-13:0) (SMP0046349, PW047255)

Organism: Homo sapiens
Category: Disease

## Summary
Cardiolipin (CL) is an important component of the inner mitochondrial membrane where it constitutes about 20% of the total lipid composition. It is essential for the optimal function of numerous enzymes that are involved in mitochondrial energy metabolism. (Wikipedia) Cardiolipin biosynthesis occurs mainly in the mitochondria, but there also exists an alternative synthesis route for CDP-diacylglycerol that takes place in the endoplasmic reticulum. This second route may supplement this pathway. All membrane-localized enzymes are coloured dark green in the image. First, dihydroxyacetone phosphate (or glycerone phosphate) from glycolysis is used by the cytosolic enzyme glycerol-3-phosphate dehydrogenase [NAD(+)] to synthesize sn-glycerol 3-phosphate. Second, the mitochondrial outer membrane enzyme glycerol-3-phosphate acyltransferase esterifies an acyl-group to the sn-1 position of sn-glycerol 3-phosphate to form 1-acyl-sn-glycerol 3-phosphate (lysophosphatidic acid or LPA). Third, the enzyme 1-acyl-sn-glycerol-3-phosphate acyltransferase converts LPA into phosphatidic acid (PA or 1,2-diacyl-sn-glycerol 3-phosphate) by esterifying an acyl-group to the sn-2 position of the glycerol backbone. PA is then transferred to the inner mitochondrial membrane to continue cardiolipin synthesis. Fourth, magnesium-dependent phosphatidate cytidylyltransferase catalyzes the conversion of PA into CDP-diacylglycerol. Fifth, CDP-diacylglycerol--glycerol-3-phosphate 3-phosphatidyltransferase synthesizes phosphatidylglycerophosphate (PGP). Sixth, phosphatidylglycerophosphatase and protein-tyrosine phosphatase dephosphorylates PGP to form phosphatidylglycerol (PG). Last, cardiolipin synthase catalyzes the synthesis of cardiolipin by transferring a phosphatidyl group from a second CDP-diacylglycerol to PG. It requires a divalent metal cation cofactor. Newly synthesized cardiolipins undergo remodeling, a process carried out by the enzyme tafazzin. A mutated tafazzin gene disrupts this post-synthetic remodeling and causes Barth syndrome (BTHS), an X-linked human disease (PMID: 16973164). BTHS patients seem to lack acyl specificity and consequently, many potential cardiolipin species can exist (PMID: 16226238).

## Reactions and transport
1. NADH + Dihydroxyacetone phosphate + Hydrogen Ion => NAD + Glycerol 3-phosphate; catalyst: Glycerol-3-phosphate dehydrogenase [NAD(+)], cytoplasmic (GPD1)
2. Anteisotridecanoyl-CoA + Glycerol 3-phosphate => Coenzyme A + LPA(a-13:0/0:0); catalyst: Glycerol-3-phosphate acyltransferase 1, mitochondrial (GPAM)
3. Isopentadecanoyl-CoA + LPA(a-13:0/0:0) => Coenzyme A + PA(a-13:0/i-15:0); catalyst: 1-acyl-sn-glycerol-3-phosphate acyltransferase epsilon (AGPAT5)
4. Cytidine triphosphate + PA(a-13:0/i-15:0) => CDP-DG(a-13:0/i-15:0) + Pyrophosphate; catalyst: Phosphatidate cytidylyltransferase 2 (CDS2); EC 2.7.7.41
5. CDP-DG(a-13:0/i-15:0) + Glycerol 3-phosphate => Cytidine monophosphate + PGP(a-13:0/i-15:0); catalyst: CDP-diacylglycerol--glycerol-3-phosphate 3-phosphatidyltransferase, mitochondrial (PGS1); EC 2.7.8.5
6. Water + PGP(a-13:0/i-15:0) => PG(a-13:0/i-15:0) + Phosphate; catalyst: Phosphatidylglycerophosphatase and protein-tyrosine phosphatase 1 (PTPMT1)
7. CDP-DG(i-13:0/a-13:0) + PG(a-13:0/i-15:0) => Cytidine monophosphate + CL(a-13:0/i-15:0/i-13:0/a-13:0); catalyst: Cardiolipin synthase (CRLS1)

## Linked pathways
Glycolysis via Dihydroxyacetone phosphate

## Proteins
Phosphatidate cytidylyltransferase 2 (CDS2, O95674); Cardiolipin synthase (CRLS1, Q9UJA2); CDP-diacylglycerol--glycerol-3-phosphate 3-phosphatidyltransferase, mitochondrial (PGS1, Q32NB8); Glycerol-3-phosphate acyltransferase 1, mitochondrial (GPAM, Q9HCL2); Glycerol-3-phosphate dehydrogenase [NAD(+)], cytoplasmic (GPD1, P21695); Phosphatidylglycerophosphatase and protein-tyrosine phosphatase 1 (PTPMT1, Q8WUK0); 1-acyl-sn-glycerol-3-phosphate acyltransferase epsilon (AGPAT5, Q9NUQ2)

## Metabolites
Anteisotridecanoyl-CoA; CDP-DG(a-13:0/i-15:0); CDP-DG(i-13:0/a-13:0); CL(a-13:0/i-15:0/i-13:0/a-13:0); Coenzyme A; Cytidine monophosphate; Cytidine triphosphate; Dihydroxyacetone phosphate; Glycerol 3-phosphate; Hydrogen Ion; Isopentadecanoyl-CoA; LPA(a-13:0/0:0); NAD; NADH; PA(a-13:0/i-15:0); PG(a-13:0/i-15:0); PGP(a-13:0/i-15:0); Phosphate; Pyrophosphate; Water

## References
PMID 16678169, PMID 21173190, PMID 22409430, PMID 18238778, PMID 16460752, PMID 24549054, PMID 7772607, PMID 14702039, PMID 17974005